# Pyrimidine metabolism - Streptococcus agalactiae NGBS572
KEGG pathway sagg00240
Organism: Streptococcus agalactiae NGBS572 (Prokaryotes > Bacteria > Bacilli > Streptococcus)
Projected from a reference pathway through KEGG orthologs, so not all of it need apply to this organism.
Class: Metabolism > Nucleotide metabolism

Pyrimidine deoxyribonucleotide biosynthesis, UDP => dTTP (module M00938, complete in this genome)
Step 1: UDP => dUDP. dUDP + Thioredoxin disulfide + H2O <=> Thioredoxin + UDP (R02018, EC 1.17.4.1). Catalysed by ribonucleoside-diphosphate reductase alpha chain: EN73_04530, EN73_02450; ribonucleoside-diphosphate reductase beta chain: EN73_04525, EN73_02440.
Step 2: dUDP <=> dUTP. ATP + dUDP <=> ADP + dUTP (R02331, EC 2.7.4.6). Catalysed by nucleoside-diphosphate kinase: EN73_04935.
Step 3: dUTP => dUMP. dUTP + H2O <=> dUMP + Diphosphate (R02100, EC 3.6.1.23). Catalysed by dUTP diphosphatase: EN73_00795.
Step 4: dUMP => dTMP. dUMP + 5,10-Methylenetetrahydrofolate <=> Dihydrofolate + dTMP (R02101, EC 2.1.1.45). Catalysed by thymidylate synthase: EN73_06465.
Step 5: dTMP => dTDP. ATP + dTMP <=> ADP + dTDP (R02094, EC 2.7.4.9). Catalysed by dTMP kinase: EN73_07730.
Step 6: dTDP <=> dTTP. ATP + dTDP <=> ADP + dTTP (R02093, EC 2.7.4.6). Catalysed by nucleoside-diphosphate kinase: EN73_04935.

Pyrimidine ribonucleotide biosynthesis, UMP => UDP/UTP,CDP/CTP (module M00052, complete in this genome)
Step 1: UMP <=> UDP. ATP + UMP <=> ADP + UDP (R00158, EC 2.7.4.22). Catalysed by uridylate kinase: pyrH (EN73_07450).
Step 2: UDP <=> UTP. ATP + UDP <=> ADP + UTP (R00156, EC 2.7.4.6). Catalysed by nucleoside-diphosphate kinase: EN73_04935.
Step 3: UTP => CTP. ATP + UTP + Ammonia <=> ADP + Orthophosphate + CTP (R00571, EC 6.3.4.2). Catalysed by CTP synthase: EN73_00780. Alternatively: ATP + UTP + L-Glutamine + H2O <=> ADP + Orthophosphate + CTP + L-Glutamate (R00573, EC 6.3.4.2). Catalysed by CTP synthase: EN73_00780.
Step 4: CTP <=> CDP. ATP + CDP <=> ADP + CTP (R00570, EC 2.7.4.6). Catalysed by nucleoside-diphosphate kinase: EN73_04935.

Deoxyribonucleotide biosynthesis, ADP/GDP/CDP/UDP => dATP/dGTP/dCTP/dUTP (module M00053, complete in this genome)
Step 1: ADP => dADP. dADP + Thioredoxin disulfide + H2O <=> Thioredoxin + ADP (R02017, EC 1.17.4.1). Catalysed by ribonucleoside-diphosphate reductase alpha chain: EN73_04530, EN73_02450; ribonucleoside-diphosphate reductase beta chain: EN73_04525, EN73_02440.
Step 2: dADP => dATP. ATP + dADP <=> ADP + dATP (R01137, EC 2.7.4.6). Catalysed by nucleoside-diphosphate kinase: EN73_04935.
Step 3: New starting compound: GDP => dGDP. dGDP + Thioredoxin disulfide + H2O <=> GDP + Thioredoxin (R02019, EC 1.17.4.1). Catalysed by ribonucleoside-diphosphate reductase alpha chain: EN73_04530, EN73_02450; ribonucleoside-diphosphate reductase beta chain: EN73_04525, EN73_02440.
Step 4: dGDP => dGTP. ATP + dGDP <=> ADP + dGTP (R01857, EC 2.7.4.6). Catalysed by nucleoside-diphosphate kinase: EN73_04935.
Step 5: New starting compound: CDP => dCDP. dCDP + Thioredoxin disulfide + H2O <=> Thioredoxin + CDP (R02024, EC 1.17.4.1). Catalysed by ribonucleoside-diphosphate reductase alpha chain: EN73_04530, EN73_02450; ribonucleoside-diphosphate reductase beta chain: EN73_04525, EN73_02440.
Step 6: dCDP <=> dCTP. ATP + dCDP <=> ADP + dCTP (R02326, EC 2.7.4.6). Catalysed by nucleoside-diphosphate kinase: EN73_04935.
Step 7: New starting compound: UDP => dUDP. Reaction R02018 (EN73_04530, EN73_02450, EN73_04525, EN73_02440), as in step 1 of module M00938.
Step 8: dUDP <=> dUTP. Reaction R02331 (EN73_04935), as in step 2 of module M00938.

De novo pyrimidine biosynthesis, glutamine (+ PRPP) => UMP (module M00051, partly present)
Step 1: L-Glutamine => Carbamoyl phosphate. 2 ATP + L-Glutamine + HCO3- + H2O <=> 2 ADP + Orthophosphate + L-Glutamate + Carbamoyl phosphate (R00575, EC 6.3.5.5). Catalysed by carbamoyl-phosphate synthase large subunit: EN73_06710; carbamoyl-phosphate synthase small subunit: EN73_06715.
Step 2: Carbamoyl phosphate => N-Carbamoyl-L-aspartate. Carbamoyl phosphate + L-Aspartate <=> Orthophosphate + N-Carbamoyl-L-aspartate (R01397, EC 2.1.3.2). Catalysed by aspartate carbamoyltransferase catalytic subunit: EN73_05415.
Step 3: N-Carbamoyl-L-aspartate <=> (S)-Dihydroorotate. (S)-Dihydroorotate + H2O <=> N-Carbamoyl-L-aspartate (R01993, EC 3.5.2.3). Catalysed by dihydroorotase: EN73_05420.
Step 4: (S)-Dihydroorotate <=> Orotate. (S)-Dihydroorotate + Fumarate <=> Orotate + Succinate (R01867, EC 1.3.98.1). Catalysed by dihydroorotate dehydrogenase (fumarate): EN73_02995.
Step 5: Orotate + 5-Phospho-alpha-D-ribose 1-diphosphate <=> Orotidine 5'-phosphate. Orotidine 5'-phosphate + Diphosphate <=> Orotate + 5-Phospho-alpha-D-ribose 1-diphosphate (R01870, EC 2.4.2.10). Catalysed by orotate phosphoribosyltransferase: EN73_05425.
Step 6: Orotidine 5'-phosphate => UMP. Orotidine 5'-phosphate <=> UMP + CO2 (R00965, EC 4.1.1.23). Catalysed by orotidine-5'-phosphate decarboxylase: EN73_05430.

Further reactions
* 3-Oxopropanoate => 3-Hydroxypropanoate. 3-Hydroxypropanoate + NADP+ <=> 3-Oxopropanoate + NADPH + H+ (R09289, EC 1.1.1.-). Catalysed by 3-hydroxy acid dehydrogenase / malonic semialdehyde reductase: EN73_05630.
* Uracil => UMP. UMP + Diphosphate <=> Uracil + 5-Phospho-alpha-D-ribose 1-diphosphate (R00966, EC 2.4.2.9). Catalysed by uracil phosphoribosyltransferase: EN73_07775; pyrimidine operon attenuation protein / uracil phosphoribosyltransferase: EN73_06720.
* UMP => Uridine. UMP + H2O <=> Uridine + Orthophosphate (R00963, EC 3.1.3.5). Catalysed by 5'-nucleotidase: EN73_06555.
* Uridine => UMP. ATP + Uridine <=> ADP + UMP (R00964, EC 2.7.1.48). Catalysed by uridine kinase: EN73_04565.
* Uridine => UMP. UTP + Uridine <=> UDP + UMP (R00967). Catalysed by uridine kinase: EN73_04565.
* Uridine => UMP. GTP + Uridine <=> GDP + UMP (R00968, EC 2.7.1.48). Catalysed by uridine kinase: EN73_04565.
* Uridine => UMP. ITP + Uridine <=> IDP + UMP (R00970). Catalysed by uridine kinase: EN73_04565.
* Uridine <=> Uracil. Uridine + Orthophosphate <=> Uracil + alpha-D-Ribose 1-phosphate (R01876, EC 2.4.2.3). Catalysed by uridine phosphorylase: EN73_09905.
* Uridine => UMP. dGTP + Uridine <=> dGDP + UMP (R01880). Catalysed by uridine kinase: EN73_04565.
* Uridine => UMP. dTTP + Uridine <=> dTDP + UMP (R02097). Catalysed by uridine kinase: EN73_04565.
* Uridine => UMP. dCTP + Uridine <=> dCDP + UMP (R02327). Catalysed by uridine kinase: EN73_04565.
* Uridine => UMP. dUTP + Uridine <=> dUDP + UMP (R02332). Catalysed by uridine kinase: EN73_04565.
* dUMP => dUDP. ATP + dUMP <=> ADP + dUDP (R02098, EC 2.7.4.9). Catalysed by dTMP kinase: EN73_07730.
* dUMP => Deoxyuridine. dUMP + H2O <=> Deoxyuridine + Orthophosphate (R02102, EC 3.1.3.5). Catalysed by 5'-nucleotidase: EN73_06555.
* Deoxyuridine => dUMP. ATP + Deoxyuridine <=> ADP + dUMP (R02099, EC 2.7.1.21). Catalysed by thymidine kinase: EN73_05570.
* Deoxyuridine <=> Uracil. Deoxyuridine + Orthophosphate <=> Uracil + 2-Deoxy-D-ribose 1-phosphate (R02484, EC 2.4.2.3). Catalysed by uridine phosphorylase: EN73_09905.
* dTMP => Thymidine. dTMP + H2O <=> Thymidine + Orthophosphate (R01569, EC 3.1.3.5). Catalysed by 5'-nucleotidase: EN73_06555.
* Thymidine => dTMP. ATP + Thymidine <=> ADP + dTMP (R01567, EC 2.7.1.21). Catalysed by thymidine kinase: EN73_05570.
* UTP => dUTP. UTP + Formate <=> dUTP + CO2 + H2O (R11635, EC 1.1.98.6). Catalysed by ribonucleoside-triphosphate reductase (formate): EN73_09980.
* Cytidine => CMP. ATP + Cytidine <=> ADP + CMP (R00513, EC 2.7.1.48). Catalysed by uridine kinase: EN73_04565.
* CMP => Cytidine. CMP + H2O <=> Cytidine + Orthophosphate (R00511, EC 3.1.3.5). Catalysed by 5'-nucleotidase: EN73_06555.
* Cytidine => CMP. UTP + Cytidine <=> UDP + CMP (R00516). Catalysed by uridine kinase: EN73_04565.
* CMP <=> CDP. ATP + CMP <=> ADP + CDP (R00512, EC 2.7.4.25). Catalysed by CMP/dCMP kinase: EN73_06885.
* dCMP => dUMP. dCMP + H2O <=> dUMP + Ammonia (R01663, EC 3.5.4.12). Catalysed by dCMP deaminase: EN73_08360.
* dCMP => Deoxycytidine. dCMP + H2O <=> Deoxycytidine + Orthophosphate (R01664, EC 3.1.3.5). Catalysed by 5'-nucleotidase: EN73_06555.
* dCMP <=> dCDP. ATP + dCMP <=> ADP + dCDP (R01665, EC 2.7.4.25). Catalysed by CMP/dCMP kinase: EN73_06885.
* 2'-Deoxy-5-hydroxymethylcytidine-5'-diphosphate => 2'-Deoxy-5-hydroxymethylcytidine-5'-triphosphate. 2'-Deoxy-5-hydroxymethylcytidine-5'-diphosphate + ATP <=> 2'-Deoxy-5-hydroxymethylcytidine-5'-triphosphate + ADP (R00139, EC 2.7.4.6). Catalysed by nucleoside-diphosphate kinase: EN73_04935.
* Deoxycytidine => Deoxyuridine. Deoxycytidine + H2O <=> Deoxyuridine + Ammonia (R02485, EC 3.5.4.5). Catalysed by cytidine deaminase: EN73_05060.
* Cytidine => CMP. GTP + Cytidine <=> GDP + CMP (R00517, EC 2.7.1.48). Catalysed by uridine kinase: EN73_04565.
* Cytidine => CMP. dATP + Cytidine <=> dADP + CMP (R01548). Catalysed by uridine kinase: EN73_04565.
* Cytidine => Uridine. Cytidine + H2O <=> Uridine + Ammonia (R01878, EC 3.5.4.5). Catalysed by cytidine deaminase: EN73_05060.
* Cytidine => CMP. dGTP + Cytidine <=> dGDP + CMP (R02091). Catalysed by uridine kinase: EN73_04565.
* Cytidine => CMP. dCTP + Cytidine <=> dCDP + CMP (R02371). Catalysed by uridine kinase: EN73_04565.
* Cytidine => CMP. dUTP + Cytidine <=> dUDP + CMP (R02372). Catalysed by uridine kinase: EN73_04565.
* CTP => dCTP. CTP + Formate <=> dCTP + CO2 + H2O (R11636, EC 1.1.98.6). Catalysed by ribonucleoside-triphosphate reductase (formate): EN73_09980.
* 2',3'-Cyclic UMP => 3'-UMP. 2',3'-Cyclic UMP + H2O <=> 3'-UMP (R03538, EC 3.1.4.16). Catalysed by 2',3'-cyclic-nucleotide 2'-phosphodiesterase / 3'-nucleotidase: cpdB (EN73_09270).
* 3'-UMP => Uridine. 3'-UMP + H2O <=> Uridine + Orthophosphate (R01877, EC 3.1.3.6). Catalysed by 2',3'-cyclic-nucleotide 2'-phosphodiesterase / 3'-nucleotidase: cpdB.
* 2',3'-Cyclic CMP => 3'-CMP. 2',3'-Cyclic CMP + H2O <=> 3'-CMP (R03929, EC 3.1.4.16). Catalysed by 2',3'-cyclic-nucleotide 2'-phosphodiesterase / 3'-nucleotidase: cpdB.
* 3'-CMP => Cytidine. 3'-CMP + H2O <=> Cytidine + Orthophosphate (R02370, EC 3.1.3.6). Catalysed by 2',3'-cyclic-nucleotide 2'-phosphodiesterase / 3'-nucleotidase: cpdB.

Compounds on the reference map, across all species
UDP; DNA; RNA; CMP; CTP; L-Glutamine; UTP; Urea; beta-Alanine; UMP; Uracil; CDP; 5-Phospho-alpha-D-ribose 1-diphosphate; Carbamoyl phosphate; Thymine; Thymidine; 3-Oxopropanoate; dCMP; Orotate; Uridine; (S)-Dihydroorotate; dTDP; dTMP; dUMP; Cytosine; Malonate; 5,6-Dihydrouracil; N-Carbamoyl-L-aspartate; dCTP; dTTP; dUTP; Cytidine; Deoxyuridine; 2-Deoxy-D-ribose 1-phosphate; dCDP; Barbiturate; Deoxycytidine; 3',5'-Cyclic CMP; 3-Hydroxypropanoate; Orotidine 5'-phosphate; Pseudouridine 5'-phosphate; (R)-3-Amino-2-methylpropanoate; dUDP; 3'-UMP; Carbamate; Pseudouridine; Methylmalonate; 2',3'-Cyclic CMP; 2',3'-Cyclic UMP; 5-Methylcytosine; 3-Ureidopropionate; 5-Hydroxymethyldeoxycytidylate; 5-Methylbarbiturate; 3'-CMP; P1,P4-Bis(5'-uridyl) tetraphosphate; 2'-Deoxy-5-hydroxymethylcytidine-5'-diphosphate; 2'-Deoxy-5-hydroxymethylcytidine-5'-triphosphate; 3-Oxo-3-ureidopropanoate; (Z)-3-Ureidoacrylate peracid; (Z)-3-Peroxyaminoacrylate; Aminoacrylate; Ureidoacrylate; 3-Oxo-3-ureidoisobutyrate; (R)-5,6-Dihydrothymine; (R)-3-Ureidoisobutyrate; 3',5'-Cyclic UMP

Modules complete in this genome
* Pyrimidine ribonucleotide biosynthesis, UMP => UDP/UTP,CDP/CTP (M00052)
* Deoxyribonucleotide biosynthesis, ADP/GDP/CDP/UDP => dATP/dGTP/dCTP/dUTP (M00053)
* Pyrimidine deoxyribonucleotide biosynthesis, UDP => dTTP (M00938)

Related pathways
* Pentose phosphate pathway; Arginine biosynthesis; Alanine, aspartate and glutamate metabolism; Valine, leucine and isoleucine degradation
